Cardiolipin Biosynthesis CL(i-14:0/i-15:0/i-18:0/24:0) (PW450420)

Organism: Homo sapiens
Category: Metabolic

Summary:
Cardiolipin (CL) is an important component of the inner mitochondrial membrane where it constitutes about 20% of the total lipid composition. It is essential for the optimal function of numerous enzymes that are involved in mitochondrial energy metabolism (Wikipedia). Cardiolipin biosynthesis occurs mainly in the mitochondria, but there also exists an alternative synthesis route for CDP-diacylglycerol that takes place in the endoplasmic reticulum. This second route may supplement this pathway. All membrane-localized enzymes are coloured dark green in the image. First, dihydroxyacetone phosphate (or glycerone phosphate) from glycolysis is used by the cytosolic enzyme glycerol-3-phosphate dehydrogenase [NAD(+)] to synthesize sn-glycerol 3-phosphate. Second, the mitochondrial outer membrane enzyme glycerol-3-phosphate acyltransferase esterifies an acyl-group to the sn-1 position of sn-glycerol 3-phosphate to form 1-acyl-sn-glycerol 3-phosphate (lysophosphatidic acid or LPA). Third, the enzyme 1-acyl-sn-glycerol-3-phosphate acyltransferase converts LPA into phosphatidic acid (PA or 1,2-diacyl-sn-glycerol 3-phosphate) by esterifying an acyl-group to the sn-2 position of the glycerol backbone. PA is then transferred to the inner mitochondrial membrane to continue cardiolipin synthesis. Fourth, magnesium-dependent phosphatidate cytidylyltransferase catalyzes the conversion of PA into CDP-diacylglycerol. Fifth, CDP-diacylglycerol--glycerol-3-phosphate 3-phosphatidyltransferase synthesizes phosphatidylglycerophosphate (PGP). Sixth, phosphatidylglycerophosphatase and protein-tyrosine phosphatase dephosphorylates PGP to form phosphatidylglycerol (PG). Last, cardiolipin synthase catalyzes the synthesis of cardiolipin by transferring a phosphatidyl group from a second CDP-diacylglycerol to PG. It requires a divalent metal cation cofactor.

Reactions among these elements:
1. Dihydroxyacetone phosphate + NADH => Glycerol 3-phosphate + NAD; catalysed by Glycerol-3-phosphate dehydrogenase [NAD(+)], cytoplasmic (GPD1)
2. Isotetradecanoyl-CoA + Glycerol 3-phosphate => Coenzyme A + LysoPA(i-14:0/0:0); catalysed by Glycerol-3-phosphate acyltransferase (GPAM)
3. LysoPA(i-14:0/0:0) + Isopentadecanoyl-CoA => PA(i-14:0/i-15:0) + Coenzyme A; catalysed by 1-Acyl-sn-glycerol-3-phosphate acyltransferase epsilon (AGPAT5)
4. Cytidine triphosphate + PA(i-14:0/i-15:0) => Pyrophosphate + CDP-DG(i-14:0/i-15:0); catalysed by Phosphatidate cytidylyltransferase 2 (CDS2)
5. CDP-DG(i-14:0/i-15:0) + Glycerol 3-phosphate => PGP(i-14:0/i-15:0) + Cytidine monophosphate; catalysed by CDP-diacylglycerol--glycerol-3-phosphate 3-phosphatidyltransferase, mitochondrial (PGS1)

Proteins:
Glycerol-3-phosphate dehydrogenase [NAD(+)], cytoplasmic (GPD1, P21695); 1-Acyl-sn-glycerol-3-phosphate acyltransferase epsilon (AGPAT5, Q9NUQ2); Phosphatidate cytidylyltransferase 2 (CDS2, O95674); CDP-diacylglycerol--glycerol-3-phosphate 3-phosphatidyltransferase, mitochondrial (PGS1, Q32NB8); Phosphatidylglycerophosphatase and protein-tyrosine phosphatase 1 (PTPMT1, Q8WUK0); Cardiolipin synthase (CRLS1, Q9UJA2); Glycerol-3-phosphate acyltransferase

Genes in the diagram:
GPAM

Metabolites:
CDP-DG(i-14:0/i-15:0); Coenzyme A; Cytidine monophosphate; Cytidine triphosphate; Dihydroxyacetone phosphate; Glycerol 3-phosphate; Hydrogen Ion; Isopentadecanoyl-CoA; Isotetradecanoyl-CoA; LysoPA(i-14:0/0:0); NAD; NADH; PA(i-14:0/i-15:0); PG(16:0/16:0); PGP(i-14:0/i-15:0); Phosphate; Pyrophosphate; Water

References:
PMID 16678169, PMID 21173190, PMID 22409430, PMID 16460752